Homologous recombination - Klebsiella pneumoniae 34618
KEGG pathway kpnu03440
Organism: Klebsiella pneumoniae 34618 (Prokaryotes > Bacteria > Enterobacteria > Klebsiella)
The steps and any description are KEGG's general ones. This genome's genes are matched to them by orthology.
Class: Genetic Information Processing > Replication and repair

[Genes]
  LI86_04490: ssDNA exonuclease RecJ [K07462; EC 3.1.-.-]
  LI86_25010: single-stranded DNA-binding protein [K03111]
  LI86_27380: single-stranded DNA-binding protein [K03111]
  recF (LI86_00015): recombination protein F [K03629]
  recO (LI86_06590): DNA repair protein RecO [K03584]
  recR (LI86_20325): recombination protein RecR [K06187]
  recA (LI86_05950): recombinase A [K03553]
  LI86_26445: DNA polymerase I [K02335; EC 2.7.7.7]
  ruvA (LI86_09375): ATP-dependent DNA helicase RuvA [K03550]
  LI86_09380: ATP-dependent DNA helicase RuvB [K03551; EC 5.6.2.4]
  ruvC (LI86_09370): Holliday junction resolvase [K01159; EC 3.1.21.10]
  LI86_00565: ATP-dependent DNA helicase RecG [K03655; EC 5.6.2.4]
  recB (LI86_04990): exonuclease V subunit beta [K03582; EC 3.1.11.5]
  recC (LI86_04980): exonuclease V subunit gamma [K03583; EC 3.1.11.5]
  recD (LI86_04995): exonuclease V subunit alpha [K03581; EC 3.1.11.5]
  dnaE (LI86_21700): DNA polymerase III subunit alpha [K02337; EC 2.7.7.7]
  LI86_00010: DNA polymerase III subunit beta [K02338; EC 2.7.7.7]
  LI86_20335: DNA polymerase III subunits gamma and tau [K02343; EC 2.7.7.7]
  holA (LI86_18735): DNA polymerase III subunit delta [K02340; EC 2.7.7.7]
  LI86_16585: DNA polymerase III subunit delta' [K02341; EC 2.7.7.7]
  LI86_21535: DNA polymerase III subunit epsilon [K02342; EC 2.7.7.7]
  LI86_09465: DNA polymerase III subunit theta [K02345; EC 2.7.7.7]
  LI86_27345: DNA polymerase III subunit theta [K02345; EC 2.7.7.7]
  LI86_23785: DNA polymerase III subunit chi [K02339; EC 2.7.7.7]
  LI86_22920: DNA polymerase III subunit psi [K02344; EC 2.7.7.7]
  LI86_26135: primosome assembly protein PriA [K04066; EC 5.6.2.4]
  LI86_24165: primosomal replication protein N [K02686]
  LI86_20350: primosomal replication protein N'' [K04067]
  LI86_23010: primosomal protein DnaI [K02317]
